One subsystem of Path2Models BMID000000140245, a genome-scale metabolic model of Mycobacterium rhodesiae (strain NBB3): 1 reaction and 1 gene.
The model assigns no subsystems; reactions are grouped by the KEGG pathway of their KEGG reaction, so a group may be only a fragment of its pathway. Arrows are two-way because the pipeline did not curate directions.

- H2O + 4-hydroxyphenyl acetate + NADP(+) <=> H(+) + 4'-hydroxyacetophenone + dioxygen + NADPH in the intracellular. (4-hydroxyphenyl)ethan-1-one,NADPH:oxygen oxidoreductase (ester-forming) (EC 1.14.13.84), encoded by MycrhN_4918.

Subsystem: Bisphenol degradation